One subsystem of AGORA2 Escherichia coli O104 H4 str Ec11 9990, a genome-scale metabolic model of Escherichia coli O104 H4 str Ec11 9990, version 2.01: 13 reactions and 13 genes.

1. adenylsuccinate lyase, EC 4.3.2.2
   N6-(1,2-Dicarboxyethyl)-AMP ⇌ AMP + Fumarate  (cytosol)
   Genes: (WP_000423729.1 or AK816_RS00580) or (WP_000423729.1 or AK816_RS00580)
   Rhea 16856; KEGG R01083; MetaNetX MNXR95493

2. adenylosuccinate lyase, EC 4.3.2.2
   (S)-2-[5-Amino-1-(5-phospho-D-ribosyl)imidazole-4-carboxamido]succinate ⇌ 5-Amino-1-(5-Phospho-D-ribosyl)imidazole-4-carboxamide + Fumarate  (cytosol)
   Genes: (WP_000423729.1 or AK816_RS00580) or (AK816_RS00580 or WP_000423729.1)
   MetaNetX MNXR95494

3. Phosphoribosylaminoimidazolecarboxamide Formyltransferase, EC 2.1.2.3
   10-Formyltetrahydrofolate + 5-Amino-1-(5-Phospho-D-ribosyl)imidazole-4-carboxamide ⇌ 5-Formamido-1-(5-phospho-D-ribosyl)imidazole-4-carboxamide + 5,6,7,8-Tetrahydrofolate  (cytosol)
   Genes: 1240760.3.3455_12.peg
   Rhea 22195; KEGG R04560; MetaNetX MNXR95639

4. IMP Cyclohydrolase, EC 2.1.2.3, 3.5.4.10
   H2O + IMP ⇌ 5-Formamido-1-(5-phospho-D-ribosyl)imidazole-4-carboxamide  (cytosol)
   Genes: 1240760.3.3455_12.peg
   Rhea 18448; KEGG R01127; MetaNetX MNXR100783

5. Glutamine Phosphoribosyldiphosphate Amidotransferase, EC 2.4.2.14
   L-glutamine + H2O + 5-Phospho-alpha-D-ribose 1-diphosphate → L-glutamate + Diphosphate + 5-Phospho-beta-D-ribosylamine  (cytosol)
   Genes: 1240760.3.1534.peg
   Rhea 14908; KEGG R01072; MetaNetX MNXR100287

6. phosphoribosylglycinamide synthetase, EC 6.3.4.13
   ATP + Glycine + 5-Phospho-beta-D-ribosylamine → ADP + N1-(5-Phospho-D-ribosyl)glycinamide + H+ + phosphate  (cytosol)
   Genes: 1240760.3.3454.peg
   MetaNetX MNXR69784

7. phosphoribosylglycinamide formyltransferase, irreversible, EC 2.1.2.2
   10-Formyltetrahydrofolate + N1-(5-Phospho-D-ribosyl)glycinamide → N2-Formyl-N1-(5-phospho-D-ribosyl)glycinamide + H+ + 5,6,7,8-Tetrahydrofolate  (cytosol)
   Genes: 1240760.3.1739_3.peg or 1240760.3.965_4.peg
   MetaNetX MNXR2551

8. Phosphoribosylformylglycinamidine Synthase, EC 6.3.5.3
   ATP + N2-Formyl-N1-(5-phospho-D-ribosyl)glycinamide + L-glutamine + H2O → ADP + 2-(Formamido)-N1-(5-phospho-D-ribosyl)acetamidine + L-glutamate + H+ + phosphate  (cytosol)
   Genes: 1240760.3.1799_5_6.peg or 1240760.3.1799_5_6.peg
   MetaNetX MNXR103165

9. phosphoribosylaminoimidazole synthase, EC 6.3.3.1
   ATP + 2-(Formamido)-N1-(5-phospho-D-ribosyl)acetamidine → ADP + 5-amino-1-(5-phospho-D-ribosyl)imidazole + 2 H+ + phosphate  (cytosol)
   Genes: 1240760.3.1738_8.peg
   MetaNetX MNXR103157

10. Phosphoribosylaminoimidazole carboxylase, EC 4.1.1.21
   5-amino-1-(5-phospho-D-ribosyl)imidazole + ATP + Bicarbonate → 5-amino-1-(5-phospho-D-ribosyl)imidazole-4-carboxylate + ADP + H+ + phosphate  (cytosol)
   Genes: 1240760.3.4492_9.peg
   MetaNetX MNXR79878

11. phosphoribosylaminoimidazolesuccinocarboxamide synthase, EC 6.3.2.6
   5-amino-1-(5-phospho-D-ribosyl)imidazole-4-carboxylate + L-aspartate + ATP → (S)-2-[5-Amino-1-(5-phospho-D-ribosyl)imidazole-4-carboxamido]succinate + ADP + H+ + phosphate  (cytosol)
   Genes: 1240760.3.1712_10.peg
   MetaNetX MNXR103158

12. GAR transformylase-T, EC 2.1.2.-
   ATP + Formate + N1-(5-Phospho-D-ribosyl)glycinamide → ADP + N2-Formyl-N1-(5-phospho-D-ribosyl)glycinamide + H+ + phosphate  (cytosol)
   Genes: AK816_RS04900
   MetaNetX MNXR2552

13. Insosine Kinase, EC 2.7.1.73
   ATP + Inosine → ADP + H+ + IMP  (cytosol)
   Genes: AK816_RS22320
   Rhea 21143; KEGG R01131; MetaNetX MNXR100845

Genes: WP_000423729.1, AK816_RS00580, 1240760.3.3455_12.peg, 1240760.3.4492_9.peg, 1240760.3.1739_3.peg, 1240760.3.965_4.peg, AK816_RS04900, 1240760.3.1534.peg, AK816_RS22320, 1240760.3.3454.peg, 1240760.3.1738_8.peg, 1240760.3.1712_10.peg, 1240760.3.1799_5_6.peg

Subsystem: Purine synthesis